Pathway: Protein export - Actinomyces sp. 432
KEGG pathway actz03060
Organism: Actinomyces sp. 432 (Prokaryotes > Bacteria > Actinomycetota > Actinomyces)
Derived from the reference map by orthology, which does not show that the pathway is active here.
Only part of this genome's gene assignments is listed here.
Class: Genetic Information Processing > Folding, sorting and degradation

## Genes
  ffs (CWT12_12910): signal recognition particle 4.5S RNA [K01983]
  CWT12_09130: preprotein translocase subunit SecA [K03070; EC 7.4.2.8]
  secD (CWT12_06005): preprotein translocase subunit SecD [K03072]
  CWT12_10625: preprotein translocase subunit SecE [K03073]
  CWT12_05365: preprotein translocase subunit SecG [K03075]
  CWT12_10345: preprotein translocase subunit SecY [K03076]
  lepB (CWT12_08090): signal peptidase I [K03100; EC 3.4.21.89]
  lspA (CWT12_07725): signal peptidase II [K03101; EC 3.4.23.36]
  CWT12_08130: signal recognition particle protein [K03106; EC 3.6.5.4]
  CWT12_08135: signal recognition particle-docking protein FtsY [K03110]
  tatC (CWT12_05610): sec-independent protein translocase protein TatC [K03118]
  CWT12_06010: preprotein translocase subunit YajC [K03210]
  CWT12_13210: membrane protein insertase YidC [K03217]
